allOutput (diCenzo-GC/S_meliloti_pSymA_swapping): Phenylalanine metabolism
Organism: an organism or community that the file does not name
6 reactions and 11 genes.
The model file names no subsystems; reactions are grouped by the subsystem or pathway that their identifiers have in BiGG, VMH, KEGG or MetaCyc, so a group may be only a fragment of its pathway.

1. L-Phenylalanine carboxy-lyase, EC 4.1.1.28, 4.1.1.53
   H+ + L-Phenylalanine => CO2 + Phenethylamine  (cytosol)
   Genes: smb21414

2. (S)-3-hydroxyacyl-CoA:NAD+ oxidoreductase, EC 1.1.1.157, 1.1.1.35
   NAD + (3S)-3-Hydroxyadipyl-CoA <=> H+ + NADH + 3-Oxoadipyl-CoA  (cytosol)
   Genes: (smc01638 or smc02227) and smc02227

3. Succinyl-CoA:acetyl-CoA C-acyltransferase, EC 2.3.1.-, 2.3.1.16, 2.3.1.174
   Acetyl-CoA + Succinyl-CoA <=> CoA + 3-Oxoadipyl-CoA  (cytosol)
   Genes: smb20589

4. Phenylacetaldehyde:NAD+ oxidoreductase, EC 1.2.1.39, 1.2.1.5
   H2O + NAD + alpha-Tolualdehyde <=> H+ + NADH + PACT  (cytosol)
   Genes: sma1415

5. L-Phenylalanine:2-oxoglutarate aminotransferase, EC 2.6.1.1, 2.6.1.5, 2.6.1.57
   L-Phenylalanine + 2-Oxoglutarate <=> L-Glutamate + Phenylpyruvate  (cytosol)
   Genes: smc03885 and (smc02393 or smc00710 or sma0387)

6. Phenylpyruvate:oxygen oxidoreductase (hydroxylating,decarboxylating), EC 1.13.11.27
   O2 + Phenylpyruvate => CO2 + 2-Hydroxyphenylacetate  (cytosol)
   Genes: smc03211 or smb20581